One subsystem of Path2Models BMID000000141760, a genome-scale metabolic model of Escherichia coli (strain ATCC 8739 / DSM 1576 / Crooks): 48 reactions and 71 genes.
The model assigns no subsystems; reactions are grouped by the KEGG pathway of their KEGG reaction, so a group may be only a fragment of its pathway. Arrows are two-way because the pipeline did not curate directions.

1. GDP-L-fucose:NADP+ 4-oxidoreductase (3,5-epimerizing), EC 1.1.1.271
   H(+) + GDP-4-dehydro-6-deoxy-alpha-D-mannose(2-) + NADPH ⇌ GDP-beta-L-fucose(2-) + NADP(+)  (intracellular)
   Genes: EcolC_1589
   KEGG R05692

2. UDP-N-acetylmuramate:NADP+ oxidoreductase, EC 1.1.1.158
   H(+) + UDP-N-acetyl-3-O-(1-carboxylatovinyl)-alpha-D-glucosamine + NADPH ⇌ NADP(+) + UDP-N-acetyl-alpha-D-muramate  (intracellular)
   Genes: EcolC_4048 or MetaCyc_GI3G_4145_MONOMER
   KEGG R03192

3. UDP-N-acetylmuramate:NADP+ oxidoreductase, EC 1.1.1.158
   H(+) + NADH(2-) + UDP-N-acetyl-3-O-(1-carboxylatovinyl)-alpha-D-glucosamine ⇌ UDP-N-acetyl-alpha-D-muramate + NAD(+)  (intracellular)
   Genes: EcolC_4048
   KEGG R03191

4. UDP-glucose:NAD+ 6-oxidoreductase, EC 1.1.1.22
   H2O + UDP-D-glucose(2-) + 2 NAD(+) ⇌ 3 H(+) + 2 NADH(2-) + UDP-alpha-D-glucuronate(3-)  (intracellular)
   Genes: EcolC_1614 or MetaCyc_GI3G_1652_MONOMER
   KEGG R00286

5. UDP-N-acetyl-D-mannosamine:NAD+ 1-oxidoreductase, EC 1.1.1.336
   H2O + 2 NAD(+) + UDP-N-acetyl-alpha-D-mannosamine ⇌ 3 H(+) + 2 NADH(2-) + UDP-N-acetyl-alpha-D-mannosaminouronate  (intracellular)
   Genes: EcolC_4216
   KEGG R03317

6. R07658, EC 1.1.1.305
   NAD(+) + UDP-alpha-D-glucuronate(3-) ⇌ NADH(2-) + CO(2) + UDP-beta-L-threo-pentopyranos-4-ulose(2-)  (intracellular)
   Genes: EcolC_1394 or MetaCyc_GI3G_1432_MONOMER
   KEGG R07658

7. R07659, EC 2.6.1.87
   UDP-4-amino-4-deoxy-beta-L-arabinose + 2-oxoglutarate ⇌ UDP-beta-L-threo-pentopyranos-4-ulose(2-) + L-glutamate  (intracellular)
   Genes: EcolC_1396 or MetaCyc_GI3G_1434_MONOMER
   KEGG R07659

8. L-glutamine:D-fructose-6-phosphate isomerase (deaminating), EC 2.6.1.16
   L-glutamine zwitterion + beta-D-fructofuranose 6-phosphate(2-) ⇌ 2-ammonio-2-deoxy-D-glucopyranose 6-phosphate(1-) + L-glutamate  (intracellular)
   Genes: EcolC_4265 or EcolC_2481 or EcolC_2978 or MetaCyc_GI3G_4382_MONOMER
   KEGG R00768

9. D-glucosamine-6-phosphate aminohydrolase (ketol isomerizing), EC 3.5.99.6
   H2O + 2-ammonio-2-deoxy-D-glucopyranose 6-phosphate(1-) ⇌ NH4(+) + beta-D-fructofuranose 6-phosphate(2-)  (intracellular)
   Genes: EcolC_2978 or EcolC_2481 or EcolC_4265 or MetaCyc_GI3G_3041_MONOMER or MetaCyc_GI3G_568_MONOMER
   KEGG R00765

10. alpha-D-Glucose 6-phosphate ketol-isomerase, EC 5.3.1.9
   beta-D-fructofuranose 6-phosphate(2-) ⇌ alpha-D-glucose 6-phosphate(2-)  (intracellular)
   Genes: EcolC_4005 or MetaCyc_GI3G_4094_MONOMER
   KEGG R02740

11. Protein-N(pai)-phosphohistidine:sugar N(pai)-phosphotransferase, EC 2.7.1.69
   2 H(+) + alpha-D-glucose 6-phosphate(2-) + Protein histidine ⇌ D-glucopyranose + Protein N(pi)-phospho-L-histidine  (intracellular)
   Genes: EcolC_1261 or EcolC_2500
   KEGG R02738

12. Protein-N(pai)-phosphohistidine:sugar N(pai)-phosphotransferase, EC 2.7.1.69
   2 H(+) + D-mannopyranose 6-phosphate(2-) + Protein histidine ⇌ D-mannopyranose + Protein N(pi)-phospho-L-histidine  (intracellular)
   Genes: EcolC_1813 or EcolC_1814
   KEGG R02630

13. Protein-N(pai)-phosphohistidine:sugar N(pai)-phosphotransferase, EC 2.7.1.69
   2 H(+) + N-acetyl-beta-muramate 6-phosphate + Protein histidine ⇌ N-acetylmuramate + Protein N(pi)-phospho-L-histidine  (intracellular)
   Genes: EcolC_1250 or EcolC_1261
   KEGG R08559

14. Protein-N(pai)-phosphohistidine:sugar N(pai)-phosphotransferase, EC 2.7.1.69
   2 H(+) + N-acetyl-D-glucosamine 6-phosphate + Protein histidine ⇌ N-acetyl-D-glucosamine + Protein N(pi)-phospho-L-histidine  (intracellular)
   Genes: EcolC_2977
   KEGG R05199

15. D-Mannitol:NAD+ 2-oxidoreductase, EC 2.7.1.59
   H(+) + N-acetyl-D-glucosamine 6-phosphate + ADP ⇌ N-acetyl-D-glucosamine + ATP  (intracellular)
   Genes: EcolC_2482
   KEGG R01201

16. chitobiose N-acetylglucosaminohydrolase, EC 3.2.1.52
   N,N'-diacetylchitobiose + H2O ⇌ 2 N-acetyl-D-glucosamine  (intracellular)
   Genes: EcolC_2494 or MetaCyc_GI3G_2547_MONOMER
   KEGG R00022, R06141

17. D-Mannitol:NAD+ 2-oxidoreductase, EC 3.2.1.14
   H2O + chitin ⇌ N-acetyl-D-glucosamine + chitin  (intracellular)
   Genes: EcolC_0375
   KEGG R01206, R06081

18. [1,4-(N-Acetyl-beta-D-glucosaminyl)]n glycanohydrolase, EC 3.2.1.14
   H2O + chitin ⇌ N-acetyl-D-glucosaminide + chitin  (intracellular)
   Genes: EcolC_0375
   KEGG R02334, R06082

19. ATP:D-mannose 6-phosphotransferase, EC 2.7.1.1, 2.7.1.7
   H(+) + D-mannopyranose 6-phosphate(2-) + ADP ⇌ D-mannopyranose + ATP  (intracellular)
   Genes: EcolC_1813 or EcolC_1814
   KEGG R01326

20. alpha-D-Glucose 1-phosphate 1,6-phosphomutase, EC 5.4.2.10, 5.4.2.2, 5.4.2.5, 5.4.2.6, 5.4.2.8
   alpha-D-glucose 6-phosphate(2-) ⇌ alpha-D-glucose 1-phosphate(2-)  (intracellular)
   Genes: EcolC_2968 or MetaCyc_GI3G_3031_MONOMER
   KEGG R00959

21. UTP:alpha-D-glucose-1-phosphate uridylyltransferase, EC 2.7.7.9
   H(+) + diphosphate(3-) + UDP-D-glucose(2-) ⇌ H(+) + UTP (3-) + alpha-D-glucose 1-phosphate(2-)  (intracellular)
   Genes: EcolC_1600 or EcolC_2391 or MetaCyc_GI3G_2437_MONOMER
   KEGG R00289

22. UDP-glucose:alpha-D-galactose-1-phosphate uridylyltransferase, EC 2.7.7.12
   alpha-D-galactose 1-phosphate(2-) + UDP-D-glucose(2-) ⇌ alpha-D-glucose 1-phosphate(2-) + UDP-alpha-D-galactose  (intracellular)
   Genes: EcolC_2904 or MetaCyc_GI3G_2960_MONOMER
   KEGG R00955

23. ATP:alpha-D-glucose-1-phosphate adenylyltransferase, EC 2.7.7.27
   H(+) + ATP + alpha-D-glucose 1-phosphate(2-) ⇌ diphosphate(3-) + ADP-D-glucose  (intracellular)
   Genes: EcolC_0282 or MetaCyc_GI3G_284_MONOMER
   KEGG R00948

24. GTP:alpha-D-mannose-1-phosphate guanylyltransferase, EC 2.7.7.13
   H(+) + GTP + alpha-D-mannose 1-phosphate(2-) ⇌ diphosphate(3-) + GDP-alpha-D-mannose  (intracellular)
   Genes: EcolC_1592 or MetaCyc_GI3G_1630_MONOMER
   KEGG R00885

25. GDP-mannose 4,6-hydro-lyase (GDP-4-dehydro-6-deoxy-D-mannose-forming), EC 4.2.1.47
   H2O + GDP-4-dehydro-6-deoxy-alpha-D-mannose(2-) ⇌ GDP-alpha-D-mannose  (intracellular)
   Genes: EcolC_1588 or MetaCyc_GI3G_1626_MONOMER
   KEGG R00888

26. GDP:D-mannose-1-phosphate guanylyltransferase, EC 2.7.7.22
   H(+) + GDP-alpha-D-mannose + phosphate ⇌ H(+) + GDP(2-) + alpha-D-mannose 1-phosphate(2-)  (intracellular)
   Genes: EcolC_1592 or MetaCyc_GI3G_1630_MONOMER
   KEGG R00883

27. D-mannose 6-phosphate 1,6-phosphomutase, EC 5.4.2.8
   alpha-D-mannose 1-phosphate(2-) ⇌ D-mannopyranose 6-phosphate(2-)  (intracellular)
   Genes: EcolC_1593 or MetaCyc_GI3G_1631_MONOMER
   KEGG R01818

28. D-mannose-6-phosphate aldose-ketose-isomerase, EC 5.3.1.8
   beta-D-fructofuranose 6-phosphate(2-) ⇌ D-mannopyranose 6-phosphate(2-)  (intracellular)
   Genes: EcolC_2017 or MetaCyc_GI3G_2062_MONOMER
   KEGG R00772, R01819

29. UTP:N-acetyl-alpha-D-glucosamine-1-phosphate uridylyltransferase, EC 2.7.7.23
   H(+) + diphosphate(3-) + UDP-N-acetyl-alpha-D-glucosamine(2-) ⇌ H(+) + UTP (3-) + N-acetyl-alpha-D-glucosamine 1-phosphate(2-)  (intracellular)
   Genes: EcolC_4264 or MetaCyc_GI3G_4381_MONOMER
   KEGG R00416

30. Acetyl-CoA:D-glucosamine-1-phosphate N-acetyltransferase, EC 2.3.1.157
   H(+) + CoA + N-acetyl-alpha-D-glucosamine 1-phosphate(2-) ⇌ acetyl-CoA(4-) + alpha-D-glucosamine 1-phosphate(1-)  (intracellular)
   Genes: EcolC_4264 or MetaCyc_GI3G_4381_MONOMER
   KEGG R05332

31. acetyl-CoA:D-glucosamine-6-phosphate N-acetyltransferase, EC 2.3.1.4
   H(+) + CoA + N-acetyl-D-glucosamine 6-phosphate ⇌ acetyl-CoA(4-) + 2-ammonio-2-deoxy-D-glucopyranose 6-phosphate(1-)  (intracellular)
   Genes: EcolC_2979
   KEGG R02058

32. N-Acetyl-D-glucosamine-6-phosphate amidohydrolase, EC 3.5.1.25
   H2O + N-acetyl-D-glucosamine 6-phosphate ⇌ acetate + 2-ammonio-2-deoxy-D-glucopyranose 6-phosphate(1-)  (intracellular)
   Genes: EcolC_2979 or MetaCyc_GI3G_574_MONOMER or MetaCyc_GI3G_3042_MONOMER
   KEGG R02059

33. D-Glucosamine 1-phosphate 1,6-phosphomutase, EC 5.4.2.10, 5.4.2.2
   alpha-D-glucosamine 1-phosphate(1-) ⇌ 2-ammonio-2-deoxy-D-glucopyranose 6-phosphate(1-)  (intracellular)
   Genes: EcolC_0524 or MetaCyc_GI3G_533_MONOMER
   KEGG R02060

34. UTP:alpha-D-galactose-1-phosphate uridylyltransferase, EC 2.7.7.10
   H(+) + diphosphate(3-) + UDP-alpha-D-galactose ⇌ H(+) + UTP (3-) + alpha-D-galactose 1-phosphate(2-)  (intracellular)
   Genes: EcolC_2904
   KEGG R00502

35. ATP:D-galactose 1-phosphotransferase, EC 2.7.1.6
   H(+) + alpha-D-galactose 1-phosphate(2-) + ADP ⇌ ATP + D-galactopyranose  (intracellular)
   Genes: EcolC_2905
   KEGG R01092

36. UDP-glucose 4-epimerase, EC 5.1.3.2
   UDP-D-glucose(2-) ⇌ UDP-alpha-D-galactose  (intracellular)
   Genes: EcolC_2903 or EcolC_3183 or MetaCyc_GI3G_2959_MONOMER or MetaCyc_GI3G_3255_MONOMER
   KEGG R00291

37. ATP:alpha-D-glucose 6-phosphotransferase, EC 2.7.1.1, 2.7.1.2
   H(+) + alpha-D-glucose 6-phosphate(2-) + ADP ⇌ ATP + alpha-D-glucose  (intracellular)
   Genes: EcolC_1281
   KEGG R01786

38. Polyphosphate:D-glucose 6-phosphotransferase, EC 2.7.1.63
   an oligophosphate + alpha-D-glucose ⇌ an oligophosphate + alpha-D-glucose 6-phosphate(2-)  (intracellular)
   Genes: EcolC_1281
   KEGG R02189

39. ATP:D-fructose 6-phosphotransferase, EC 2.7.1.1, 2.7.1.4
   H(+) + ADP + beta-D-fructofuranose 6-phosphate(2-) ⇌ beta-D-fructofuranose + ATP  (intracellular)
   Genes: EcolC_3238 or MetaCyc_GI3G_3310_MONOMER
   KEGG R00760, R00867

40. UDP-N-acetyl-D-glucosamine 2-epimerase, EC 3.2.1.-, 3.2.1.183, 5.1.3.14
   H2O + UDP-N-acetyl-alpha-D-glucosamine(2-) ⇌ H(+) + UDP + N-acetyl-alpha-D-mannosamine  (intracellular)
   Genes: EcolC_4217
   KEGG R00414

41. ATP:N-acyl-D-mannosamine 6-phosphotransferase, EC 2.7.1.59, 2.7.1.60
   H(+) + N-acetyl-D-mannosamine-6-phosphate + ADP ⇌ ATP + N-acetyl-alpha-D-mannosamine  (intracellular)
   Genes: EcolC_0484
   KEGG R02705

42. D-Mannitol:NAD+ 2-oxidoreductase, EC 4.1.3.3
   pyruvate + N-acetyl-alpha-D-mannosamine ⇌ N-acetylneuraminate  (intracellular)
   Genes: EcolC_0481
   KEGG R01811

43. R07660, EC 2.1.2.13
   H(+) + UDP-4-deoxy-4-formamido-beta-L-arabinose + (6S)-5,6,7,8-tetrahydrofolate ⇌ UDP-4-amino-4-deoxy-beta-L-arabinose + 10-formyltetrahydrofolate(2-)  (intracellular)
   Genes: EcolC_1394 or MetaCyc_GI3G_1432_MONOMER
   KEGG R07660

44. UDP-4-deoxy-4-formamido-L-arabinose:undecaprenyl-phosphate 4-deoxy-4-formamido-L-arabinosyltransferase, EC 2.4.2.-, 2.7.8.30, 2.7.8.-
   UDP-4-deoxy-4-formamido-beta-L-arabinose + ditrans,octacis-undecaprenyl phosphate ⇌ 4-deoxy-4-formamido-alpha-L-arabinopyranosyl di-trans,octa-cis-undecaprenyl phosphate + UDP  (intracellular)
   Genes: EcolC_1395
   KEGG R07661

45. UDP-N-acetyl-D-glucosamine 2-epimerase, EC 5.1.3.14
   UDP-N-acetyl-alpha-D-glucosamine(2-) ⇌ UDP-N-acetyl-alpha-D-mannosamine  (intracellular)
   Genes: EcolC_4217 or MetaCyc_GI3G_4328_MONOMER
   KEGG R00420

46. Phosphoenolpyruvate:UDP-N-acetyl-D-glucosamine 1-carboxyvinyl-transferase, EC 2.5.1.7
   UDP-N-acetyl-alpha-D-glucosamine(2-) + phosphoenolpyruvate ⇌ UDP-N-acetyl-3-O-(1-carboxylatovinyl)-alpha-D-glucosamine + phosphate  (intracellular)
   Genes: EcolC_0511 or MetaCyc_GI3G_520_MONOMER
   KEGG R00660

47. N-Acetyl-D-glucosamine 6-phosphate 2-epimerase, EC 5.1.3.9
   N-acetyl-D-glucosamine 6-phosphate ⇌ N-acetyl-D-mannosamine-6-phosphate  (intracellular)
   Genes: EcolC_0483 or MetaCyc_GI3G_492_MONOMER
   KEGG R02087

48. N-acetylmuramate 6-phosphate hydro-lyase (N-acetyl-D-glucosamine 6-phosphate forming), EC 4.2.1.126
   (R)-lactate + N-acetyl-D-glucosamine 6-phosphate ⇌ N-acetyl-beta-muramate 6-phosphate + H2O  (intracellular)
   Genes: EcolC_1251 or MetaCyc_GI3G_1282_MONOMER
   KEGG R08555

Subsystem: Amino sugar and nucleotide sugar metabolism